Nucleotides and nucleic acids in Bacillus massilioanorexius AP8
Subsystem of EMBL GEMs Bacillus massilioanorexius AP8, a genome-scale metabolic model of Bacillus massilioanorexius AP8. It holds 14 reactions and 9 genes.
The model file names no subsystems; reactions are grouped by the subsystem or pathway that their identifiers have in BiGG, VMH, KEGG or MetaCyc, so a group may be only a fragment of its pathway.

- H2O + 3'-AMP => Adenosine + Phosphate in the cytosol. 3  nucleotidase  3  AMP (EC 3.1.3.6), encoded by WP_034294275.1.
- H2O + 3'-UMP => Phosphate + Uridine in the cytosol. 3  nucleotidase  3  UMP (EC 3.1.3.6), encoded by WP_034294275.1.
- H2O + 3'-cmp => Cytidine + Phosphate in the cytosol. 3  nucleotidase  3  cMP (EC 3.1.3.6), encoded by WP_034294275.1.
- H2O + 3'-GMP => Guanosine + Phosphate in the cytosol. 3  nucleotidase  guanosine 3  phosphate (EC 3.1.3.6), encoded by WP_034294275.1.
- ATP + Deoxycytidine => ADP + DCMP + H+ in the cytosol. Deoxycytidine kinase (EC 2.7.1.145, 2.7.1.213, 2.7.1.74), encoded by WP_019244544.1.
- ATP + Deoxyinosine => ADP + DIMP in the cytosol. Deoxyinosine kinase, encoded by WP_019244543.1.
- GTP + NAD+ => GDP + H+ + NADP+ in the cytosol. NAD kinase  GTP (EC 2.7.1.23), encoded by WP_019240519.1.
- DATP + NAD+ => DADP + H+ + NADP+ in the cytosol. NAD kinase  dATP (EC 2.7.1.23), encoded by WP_019240519.1.
- DGTP + NAD+ => DGDP + H+ + NADP+ in the cytosol. NAD kinase  dGTP (EC 2.7.1.23), encoded by WP_019240519.1.
- DCTP + NAD+ => DCDP + H+ + NADP+ in the cytosol. NAD kinase  dCTP (EC 2.7.1.23), encoded by WP_019240519.1.
- DTTP + NAD+ => DTDP + H+ + NADP+ in the cytosol. NAD kinase  dTTP (EC 2.7.1.23), encoded by WP_019240519.1.
- ATP + N2-Formyl-N1-(5-phospho-D-ribosyl)glycinamide + L-Glutamine + H2O => ADP + 2-(Formamido)-N1-(5-phospho-D-ribosyl)acetamidine + L-Glutamate + 2 H+ + Phosphate in the cytosol. Phosphoribosylformylglycinamidine synthase (EC 6.3.5.3), encoded by WP_019243711.1 and WP_019243712.1 and WP_019243713.1.
- ATP + 2-(Formamido)-N1-(5-phospho-D-ribosyl)acetamidine => ADP + 5-amino-1-(5-phospho-D-ribosyl)imidazole + H+ + Phosphate in the cytosol. Phosphoribosylaminoimidazole synthetase (EC 6.3.3.1), encoded by WP_019243709.1.
- 2 H2O + O2 + Urate => Allantoin + CO2 + Hydrogen peroxide in the cytosol. Uricase (EC 1.7.3.3), encoded by WP_019241891.1.

Genes: WP_034294275.1, WP_019244544.1, WP_019244543.1, WP_019240519.1, WP_019243709.1, WP_019243711.1, WP_019243712.1, WP_019243713.1, WP_019241891.1